Organism: Homo sapiens
Category: Metabolite Pathway / Metabolic

Summary:
A triglyceride (TG, triacylglycerol, TAG, or triacylglyceride) is an ester derived from glycerol and three fatty acids. Triglycerides are the main constituents of body fat in humans and other animals, as well as vegetable fat. They are also present in the blood to enable the bidirectional transference of adipose fat and blood glucose from the liver, and are a major component of human skin oils. (Wikipedia) De novo biosynthesis of triglycerides is also known as the phosphatidic acid pathway, and it is mainly associated with the liver and adipose tissue. All membrane-localized enzymes are coloured dark green in the image. First, dihydroxyacetone phosphate (or glycerone phosphate) from glycolysis is used by the cytosolic enzyme glycerol-3-phosphate dehydrogenase [NAD(+)] to synthesize sn-glycerol 3-phosphate. Second, the mitochondrial outer membrane enzyme glycerol-3-phosphate acyltransferase esterifies an acyl-group to the sn-1 position of sn-glycerol 3-phosphate to form 1-acyl-sn-glycerol 3-phosphate (lysophosphatidic acid or LPA). The next three steps are localized to the endoplasmic reticulum membrane. The enzyme 1-acyl-sn-glycerol-3-phosphate acyltransferase converts LPA into phosphatidic acid (1,2-diacyl-sn-glycerol 3-phosphate) by esterifying an acyl-group to the sn-2 position of the glycerol backbone. Next, magnesium-dependent phosphatidate phosphatase catalyzes the conversion of phosphatidic acid into diacylglycerol. Last, the enzyme diacylglycerol O-acyltransferase synthesizes triacylglycerol from diacylglycerol and a fatty acyl-CoA.

Steps:
1. NADH + Dihydroxyacetone phosphate + Hydrogen Ion => NAD + Glycerol 3-phosphate; catalysed by Glycerol-3-phosphate dehydrogenase [NAD(+)], cytoplasmic (GPD1)
2. Palmityl-CoA + Glycerol 3-phosphate => Coenzyme A + LPA(16:0/0:0); catalysed by Glycerol-3-phosphate acyltransferase 1, mitochondrial (GPAM)
3. Linoleoyl-CoA + LPA(16:0/0:0) => Coenzyme A + PA(16:0/18:2(9Z,12Z)); catalysed by 1-acyl-sn-glycerol-3-phosphate acyltransferase alpha (AGPAT1)
4. Water + PA(16:0/18:2(9Z,12Z)) => DG(16:0/18:2(9Z,12Z)/0:0) + Phosphate; catalysed by Phosphatidate phosphatase LPIN1 (LPIN1)
5. DG(16:0/18:2(9Z,12Z)/0:0) + Palmitoleyl-CoA => Coenzyme A + TG(16:0/18:2(9Z,12Z)/16:1(9Z)); catalysed by Diacylglycerol O-acyltransferase 1 (DGAT1)

Linked pathways:
Glycolysis via Dihydroxyacetone phosphate

Proteins:
1-acyl-sn-glycerol-3-phosphate acyltransferase alpha (AGPAT1, Q99943); Diacylglycerol O-acyltransferase 1 (DGAT1, O75907); Glycerol-3-phosphate acyltransferase 1, mitochondrial (GPAM, Q9HCL2); Glycerol-3-phosphate dehydrogenase [NAD(+)], cytoplasmic (GPD1, P21695); Phosphatidate phosphatase LPIN1 (LPIN1, Q14693)

Metabolites:
Coenzyme A; DG(16:0/18:2(9Z,12Z)/0:0); Dihydroxyacetone phosphate; Glycerol 3-phosphate; Hydrogen Ion; LPA(16:0/0:0); Linoleoyl-CoA; NAD; NADH; PA(16:0/18:2(9Z,12Z)); Palmitoleyl-CoA; Palmityl-CoA; Phosphate; TG(16:0/18:2(9Z,12Z)/16:1(9Z)); Water

References:
PMID 18238778, PMID 21873652, PMID 16214399, PMID 8944226, PMID 24549054, PMID 7772607, PMID 14702039, PMID 17974005

Pathway: De Novo Triacylglycerol Biosynthesis TG(16:0/18:2(9Z,12Z)/16:1(9Z)) (SMP0017955, PW018830)